One subsystem of 1262910.0 (lanl/friendlyNets), a genome-scale metabolic model of Oscillibacter sp. CAG:155: 3 reactions.
The model file names no subsystems; reactions are grouped by the subsystem or pathway that their identifiers have in BiGG, VMH, KEGG or MetaCyc, so a group may be only a fragment of its pathway.

1. 1,4-dihydroxy-2-naphthoate octaprenyltransferase, EC 2.5.1.74
   1-4-Dihydroxy-2-naphthoate + Farnesylfarnesylgeraniol -> 2-Demethylmenaquinol 8 + CO2 + PPi  (cytosol)

2. S-adenosylmethione:2-demthylmenaquinole methyltransferase (menaquinone 8), EC 2.1.1.163
   S-Adenosyl-L-methionine + 2-Demethylmenaquinol 8 -> S-Adenosyl-homocysteine + H+ + Menaquinol 8  (cytosol)

3. 5-demethylubiquinone-8 methyltransferase, EC 2.1.1.64
   S-Adenosyl-L-methionine + 2-Octaprenyl-3-methyl-5-hydroxy-6-methoxy-1,4-benzoquinone -> S-Adenosyl-homocysteine + H+ + Ubiquinol-8  (cytosol)

Subsystem: superpathway of chorismate metabolism